Nicotinate and nicotinamide metabolism in Lacticaseibacillus thailandensis DSM 22698 = JCM 13996
Subsystem of Lactobacillus thailandensis DSM 22698 = JCM 13996 (Tjmoutinho/Lactobacillus), a genome-scale metabolic model of Lacticaseibacillus thailandensis DSM 22698 = JCM 13996. It holds 8 reactions and 11 genes.
The model file names no subsystems; reactions are grouped by the subsystem or pathway that their identifiers have in BiGG, VMH, KEGG or MetaCyc, so a group may be only a fragment of its pathway.

reaction | equation | compartment | EC | gene rule | PMID
Nicotinamide amidohydrolase | H2O + Nicotinamide → NH3 + Niacin | cytosol | 3.5.1.19, 3.5.1.4 | 1423810_._3_._peg_._2430 | -
Nicotinate D-ribonucleotide:diphosphate phosphoribosyltransferase | PPi + Nicotinate ribonucleotide ⇌ PRPP + Niacin | cytosol | 2.4.2.11 | 1423810_._3_._peg_._143 or 1423810_._3_._peg_._144 or 1423810_._3_._peg_._1533 or 1423810_._3_._peg_._1534 | -
Nicotinate-nucleotide:pyrophosphate phosphoribosyltransferase (carboxylating) | H+ + PRPP + Quinolinate → CO2 + PPi + Nicotinate ribonucleotide | cytosol | 2.4.2.19 | 1423810_._3_._peg_._174 or 1423810_._3_._peg_._175 | -
ATP:nicotinamide-nucleotide adenylyltransferase | ATP + Nicotinate ribonucleotide ⇌ PPi + Deamido-NAD | cytosol | 2.7.7.1, 2.7.7.18 | 1423810_._3_._peg_._870 or 1423810_._3_._peg_._870 | -
deamido-NAD+:ammonia ligase (AMP-forming) | ATP + NH3 + Deamido-NAD → NAD + PPi + AMP + 2 H+ | cytosol | 6.3.1.5, 6.3.5.1 | 1423810_._3_._peg_._145 | -
ATP:N-ribosylnicotinamide 5'-phosphotransferase | ATP + N-Ribosylnicotinamide ⇌ ADP + H+ + Nicotinamide ribonucleotide | cytosol | 2.7.1.22 | 1423810_._3_._peg_._703 | -
ATP:nicotinamide-nucleotide adenylyltransferase | ATP + Nicotinamide ribonucleotide ⇌ NAD + PPi | cytosol | 2.7.7.1, 2.7.7.18 | 1423810_._3_._peg_._870 | -
ATP:NAD+ 2'-phosphotransferase | ATP + NAD ⇌ NADP + ADP + H+ | cytosol | 2.7.1.23 | 1423810_._3_._peg_._39 | -